RNA degradation - Staphylococcus aureus subsp. aureus HO 5096 0412 (MRSA)
KEGG pathway sux03018
Organism: Staphylococcus aureus subsp. aureus HO 5096 0412 (MRSA) (Prokaryotes > Bacteria > Bacilli > Staphylococcus)
Projected from a reference pathway through KEGG orthologs, so not all of it need apply to this organism.
Class: Genetic Information Processing > Folding, sorting and degradation

Genes:
- eno (SAEMRSA15_07030): putative enolase [K01689; EC 4.2.1.11]
- pnpA (SAEMRSA15_11070): polyribonucleotide nucleotidyltransferase [K00962; EC 2.7.7.8]
- rnr (SAEMRSA15_07070): putative ribonuclease R [K12573; EC 3.1.13.1]
- SAEMRSA15_19900: putative helicase [K05592; EC 5.6.2.7]
- SAEMRSA15_06470: putative ATP-dependent DNA helicase [K03654; EC 5.6.2.4]
- SAEMRSA15_13410: DEAD/DEAH box helicase family protein [K03654; EC 5.6.2.4]
- rho (SAEMRSA15_20290): transcription termination factor [K03628]
- SAEMRSA15_11190: putative exported protein [K18682; EC 3.1.-.-]
- SAEMRSA15_09190: conserved hypothetical protein [K12574; EC 3.1.-.-]
- SAEMRSA15_11080: conserved hypothetical protein [K12574; EC 3.1.-.-]
- pfkA (SAEMRSA15_16080): 6-phosphofructokinase [K00850; EC 2.7.1.11]
- dnaK (SAEMRSA15_15000): chaperone protein [K04043]
- groEL (SAEMRSA15_19370): 60 kDa chaperonin [K04077; EC 5.6.1.7]
- SAEMRSA15_11380: conserved hypothetical protein [K03666]
